Model Exported from COBRA Toolbox (hongzhonglu/yeast_GEM_multi_omics_analysis): Fructose and mannose metabolism
Organism: Saccharomyces cerevisiae S288C
9 reactions and 8 genes.

reaction | equation | compartment | EC | gene rule | PMID
r_0722: mannose-1-phosphate guanylyltransferase | D-mannose 1-phosphate + GTP + H+ → diphosphate + GDP-alpha-D-mannose | cytoplasm | - | PSA1 [YDL055C] | -
r_0902: phosphomannomutase | D-mannose 1-phosphate ⇌ D-mannose 6-phosphate | cytoplasm | - | SEC53 [YFL045C] | -
r_0723: mannose-6-phosphate isomerase | D-mannose 6-phosphate ⇌ D-fructose 6-phosphate | cytoplasm | - | PMI40 [YER003C] | -
r_1797: fructose-1-phosphate kinase | ATP + D-fructose 1-phosphate → ADP + D-fructose 1,6-bisphosphate + H+ | cytoplasm | - | - | -
r_4245: 2-O-(6-phospho-alpha-D-mannosyl)-D-glycerate 6-phosphomannohydrolase | H2O + 2-O-(6-phospho-alpha-D-mannosyl)-D-glycerate → D-mannose 6-phosphate + D-Glycerate | cytoplasm | - | AMS1 [YGL156W] | -
r_4246: Alpha-mannosidase (EC 3.2.1.24) (Alpha-D-mannoside mannohydrolase) | H2O + alpha-D-mannoside → alpha-D-mannopyranose + non glycosylated sugar acceptor | cytoplasm | - | AMS1 [YGL156W] | -
r_4282: ATP:D-fructose-6-phosphate 2-phosphotransferase | ATP + beta-D-Fructose 6-phosphate → ADP + beta-D-fructose 2,6-bisphosphate + H+ | cytoplasm | - | YLR345W | -
r_0448: fructose-2,6-bisphosphate 2-phosphatase | beta-D-fructose 2,6-bisphosphate + H2O → D-fructose 6-phosphate + phosphate | cytoplasm | - | YLR345W or FBP26 [YJL155C] | -
r_4748: D-glyceraldehyde kinase | ATP + D-glyceraldehyde → ADP + glyceraldehyde 3-phosphate + H+ | cytoplasm | - | DAK1 [YML070W] or DAK2 [YFL053W] | -